Phenylalanine metabolism in Gardnerella vaginalis 284V
Subsystem of 698950.3 (emmamglass/Gardnerella_Pangenome), a genome-scale metabolic model of Gardnerella vaginalis 284V. It holds 6 reactions and 8 genes.
The model file names no subsystems; reactions are grouped by the subsystem or pathway that their identifiers have in BiGG, VMH, KEGG or MetaCyc, so a group may be only a fragment of its pathway.
The model names genes by KEGG entries, such as gvg:HMPREF0421_21285. These are probably homologs, not this organism's own genes.

- NAD + Acetaldehyde + CoA ⇌ NADH + Acetyl-CoA + H+ in the cytosol. Acetaldehyde Dehydrogenase (Acetylating) (EC 1.2.1.10), encoded by gvg:HMPREF0421_21285.
- 2-Phenylacetamide + H2O + H+ ⇌ PACT + NH3 in the cytosol. 2-phenylacetamide amidohydrolase (EC 3.5.1.4), encoded by lagg:B0E33_10030 or vei:Veis_0353.
- ATP + CoA + PACT → Phenylacetyl-CoA + PPi + AMP + 2 H+ in the cytosol. Phenylacetate-Coa Ligase (EC 6.2.1.30), encoded by dwd:DSCW_47150.
- Phenylpyruvate ⇌ enol-Phenylpyruvate in the cytosol. Phenylpyruvate keto-enol-isomerase (EC 5.3.2.1), encoded by nop:Nos7524_1812.
- L-Glutamate + Phenylpyruvate ⇌ 2-Oxoglutarate + L-Phenylalanine in the cytosol. Phenylalanine Transaminase (EC 2.6.1.1, 2.6.1.5, 2.6.1.57), encoded by gvg:HMPREF0421_20325 or gvg:HMPREF0421_21299.
- Hippurate + H2O ⇌ Glycine + Benzoate in the cytosol. N-Benzoylglycine amidohydrolase (EC 3.5.1.32), encoded by spe:Spro_3206.